One subsystem of DHQTi (BioSystemsUM/BioISO), a genome-scale metabolic model of Escherichia coli str. K-12 substr. MG1655: 22 reactions and 24 genes.

1. Alanyl-tRNA synthetase, EC 6.1.1.7
   L-Alanine + ATP + tRNA(Ala) → L-Alanyl-tRNA(Ala) + AMP + Diphosphate  (cytoplasm)
   Genes: alaS

2. Arginyl-tRNA synthetase, EC 6.1.1.19
   L-Arginine + ATP + tRNA(Arg) → AMP + L-Arginyl-tRNA(Arg) + Diphosphate  (cytoplasm)
   Genes: argS

3. Asparaginyl-tRNA synthetase, EC 6.1.1.22
   L-Asparagine + ATP + tRNA(Asn) → AMP + L-Asparaginyl-tRNA(Asn) + Diphosphate  (cytoplasm)
   Genes: asnS

4. Aspartyl-tRNA synthetase, EC 6.1.1.12
   L-Aspartate + ATP + tRNA(Asp) → AMP + L-Aspartyl-tRNA(Asp) + Diphosphate  (cytoplasm)
   Genes: aspS

5. Cysteinyl-tRNA synthetase, EC 6.1.1.16
   ATP + L-Cysteine + tRNA(Cys) → AMP + L-Cysteinyl-tRNA(Cys) + Diphosphate  (cytoplasm)
   Genes: cysS

6. Glutaminyl-tRNA synthetase, EC 6.1.1.18
   ATP + L-Glutamine + tRNA(Gln) → AMP + L-Glutaminyl-tRNA(Gln) + Diphosphate  (cytoplasm)
   Genes: glnS

7. Glycyl-tRNA synthetase, EC 6.1.1.14
   ATP + Glycine + tRNA(Gly) → AMP + Glycyl-tRNA(Gly) + Diphosphate  (cytoplasm)
   Genes: glyS and glyQ

8. Histidyl-tRNA synthetase, EC 6.1.1.21
   ATP + L-Histidine + tRNA(His) → AMP + L-Histidyl-tRNA(His) + Diphosphate  (cytoplasm)
   Genes: hisS

9. Isoleucyl-tRNA synthetase, EC 6.1.1.5
   ATP + L-Isoleucine + tRNA(Ile) → AMP + L-Isoleucyl-tRNA(Ile) + Diphosphate  (cytoplasm)
   Genes: ileS

10. Leucyl-tRNA synthetase, EC 6.1.1.4
   ATP + L-Leucine + tRNA(Leu) → AMP + L-Leucyl-tRNA(Leu) + Diphosphate  (cytoplasm)
   Genes: leuS

11. Lysyl-tRNA synthetase, EC 6.1.1.6
   ATP + L-Lysine + tRNA(Lys) → AMP + L-Lysine-tRNA (Lys) + Diphosphate  (cytoplasm)
   Genes: lysU or lysS

12. Methionyl-tRNA synthetase, EC 6.1.1.10
   ATP + L-Methionine + tRNA(Met) → AMP + L-Methionyl-tRNA (Met) + Diphosphate  (cytoplasm)
   Genes: metG

13. Methionyl-tRNA formyltransferase, EC 2.1.2.9
   10-Formyltetrahydrofolate + L-Methionyl-tRNA (Met) → N-Formylmethionyl-tRNA + H+ + 5,6,7,8-Tetrahydrofolate  (cytoplasm)
   Genes: fmt

14. Phenylalanyl-tRNA synthetase, EC 6.1.1.20
   ATP + L-Phenylalanine + tRNA(Phe) → AMP + L-Phenylalanyl-tRNA(Phe) + Diphosphate  (cytoplasm)
   Genes: pheT and pheS

15. Prolyl-tRNA synthetase, EC 6.1.1.15
   ATP + L-Proline + tRNA(Pro) → AMP + Diphosphate + L-Prolyl-tRNA(Pro)  (cytoplasm)
   Genes: proS

16. Seryl-tRNA synthetase, EC 6.1.1.11
   ATP + L-Serine + tRNA(Ser) → AMP + Diphosphate + L-Seryl-tRNA(Ser)  (cytoplasm)
   Genes: serS

17. Seryl-tRNA synthetase (selenocystein), EC 6.1.1.11
   ATP + L-Serine + tRNA(SeCys) → AMP + Diphosphate + L-Seryl-tRNA(Sec)  (cytoplasm)
   Genes: serS

18. selenocysteine synthase, EC 2.9.1.1
   Selenophosphate + L-Seryl-tRNA(Sec) → H+ + Phosphate + L-Selenocysteinyl-tRNA(Sec)  (cytoplasm)
   Genes: selA

19. Threonyl-tRNA synthetase, EC 6.1.1.3
   ATP + L-Threonine + tRNA(Thr) → AMP + Diphosphate + L-Threonyl-tRNA(Thr)  (cytoplasm)
   Genes: thrS

20. Tryptophanyl-tRNA synthetase, EC 6.1.1.2
   ATP + tRNA(Trp) + L-Tryptophan → AMP + Diphosphate + L-Tryptophanyl-tRNA(Trp)  (cytoplasm)
   Genes: trpS

21. tyrosyl-tRNA synthetase, EC 6.1.1.1
   ATP + tRNA(Tyr) + L-Tyrosine → AMP + Diphosphate + L-Tyrosyl-tRNA(Tyr)  (cytoplasm)
   Genes: tyrS

22. Valyl-tRNA synthetase, EC 6.1.1.9
   ATP + tRNA(Val) + L-Valine → AMP + Diphosphate + L-Valyl-tRNA(Val)  (cytoplasm)
   Genes: valS

Subsystem: tRNA Charging